reductive glycine pathway of autotrophic CO2 fixation in an organism or community that the file does not name
Subsystem of MGYG000316425.gff (ParkinsonLab/ChickenGIT_modeling), a genome-scale metabolic model of an organism or community that the file does not name. It holds 3 reactions and 2 genes.
The model file names no subsystems; reactions are grouped by the subsystem or pathway that their identifiers have in BiGG, VMH, KEGG or MetaCyc, so a group may be only a fragment of its pathway.

1. ATP:acetate phosphotransferase (rxn00225_c0), EC 2.7.2.1
   ATP + Acetate <-> ADP + Acetylphosphate  (cytosol)
   Genes: MGYG000316425_4_37842_39035
   KEGG R00315; MetaNetX MNXR95269

2. Formate:tetrahydrofolate ligase (ADP-forming) (rxn00690_c0), EC 6.3.4.3
   ATP + Formate + Tetrahydrofolate -> ADP + Phosphate + 10-Formyltetrahydrofolate  (cytosol)
   Genes: MGYG000316425_3_18911_17316
   KEGG R00943; MetaNetX MNXR99672

3. pyruvate ferredoxin oxidoreductase (rxn05938_c0), EC 1.2.7.1
   H+ + Acetyl-CoA + CO2 + 2 Reducedferredoxin <-> CoA + Pyruvate + 2 Oxidizedferredoxin  (cytosol)